Organism: Homo sapiens

Associated metabolites:
PC(20:5(7Z,9Z,11E,13E,17Z)-3OH(5,6,15)/22:6(4Z,7Z,10Z,13Z,16Z,19Z)); PC(20:5(7Z,9Z,11E,13E,17Z)-3OH(5,6,15)/24:0); PC(20:5(7Z,9Z,11E,13E,17Z)-3OH(5,6,15)/24:1(15Z)); PC(20:5(7Z,9Z,11E,13E,17Z)-3OH(5,6,15)/2:0); PC(20:5(7Z,9Z,11E,13E,17Z)-3OH(5,6,15)/DiMe(11,3)); PC(20:5(7Z,9Z,11E,13E,17Z)-3OH(5,6,15)/DiMe(11,5)); PC(20:5(7Z,9Z,11E,13E,17Z)-3OH(5,6,15)/DiMe(13,5)); PC(20:5(7Z,9Z,11E,13E,17Z)-3OH(5,6,15)/DiMe(9,3)); PC(20:5(7Z,9Z,11E,13E,17Z)-3OH(5,6,15)/DiMe(9,5)); PC(20:5(7Z,9Z,11E,13E,17Z)-3OH(5,6,15)/P-16:0); PC(20:5(7Z,9Z,11E,13E,17Z)-3OH(5,6,15)/P-18:0); PC(20:5(7Z,9Z,11E,13E,17Z)-3OH(5,6,15)/P-18:1(11Z)); PC(20:5(7Z,9Z,11E,13E,17Z)-3OH(5,6,15)/P-18:1(9Z)); PC(22:0/18:1(12Z)-2OH(9,10)); PC(22:0/18:1(12Z)-O(9S,10R)); PC(22:0/18:1(9Z)-O(12,13)); PC(22:0/18:2(10E,12Z)+=O(9)); PC(22:0/18:2(9Z,11E)+=O(13)); PC(22:0/18:3(10,12,15)-OH(9)); PC(22:0/18:3(9,11,15)-OH(13)); PC(22:0/20:3(5Z,11Z,14Z)-O(8,9)); PC(22:0/20:3(5Z,8Z,11Z)-O(14R,15S)); PC(22:0/20:3(5Z,8Z,14Z)-O(11S,12R)); PC(22:0/20:3(6,8,11)-OH(5)); PC(22:0/20:3(8Z,11Z,14Z)-2OH(5,6)); PC(22:0/20:3(8Z,11Z,14Z)-O(5,6)); PC(22:0/20:4(5E,8Z,12Z,14Z)-OH(11R)); PC(22:0/20:4(5Z,7E,11Z,14Z)-OH(9)); PC(22:0/20:4(5Z,8Z,10E,14Z)-OH(12S)); PC(22:0/20:4(5Z,8Z,11Z,13E)+=O(15)); PC(22:0/20:4(5Z,8Z,11Z,13E)-OH(15S)); PC(22:0/20:4(5Z,8Z,11Z,14Z)-OH(16R)); PC(22:0/20:4(5Z,8Z,11Z,14Z)-OH(17)); PC(22:0/20:4(5Z,8Z,11Z,14Z)-OH(18R)); PC(22:0/20:4(5Z,8Z,11Z,14Z)-OH(19S)); PC(22:0/20:4(5Z,8Z,11Z,14Z)-OH(20)); PC(22:0/20:4(6E,8Z,11Z,13E)-2OH(5S,15S)); PC(22:0/20:4(6E,8Z,11Z,14Z)+=O(5)); PC(22:0/20:4(6E,8Z,11Z,14Z)-OH(5S)); PC(22:0/20:4(6Z,8E,10E,14Z)-2OH(5S,12R)); PC(22:0/20:4(7E,9E,11Z,13E)-3OH(5S,6R,15S)); PC(22:0/20:4(8Z,11Z,14Z,17Z)-2OH(5S,6R)); PC(22:0/20:5(5Z,8Z,10E,14Z,17Z)-OH(12)); PC(22:0/20:5(5Z,8Z,11Z,14Z,16E)-OH(18)); PC(22:0/20:5(5Z,8Z,11Z,14Z,16E)-OH(18R)); PC(22:0/20:5(6E,8Z,11Z,14Z,17Z)-OH(5)); PC(22:0/20:5(7Z,9Z,11E,13E,17Z)-3OH(5,6,15)); PC(22:0/22:5(4Z,7Z,10Z,13Z,19Z)-O(16,17)); PC(22:0/22:6(4Z,7Z,10Z,12E,16Z,19Z)-OH(14)); PC(22:0/22:6(4Z,7Z,10Z,13E,15E,19Z)-OH(17)); PC(22:0/22:6(4Z,7Z,11E,13Z,15E,19Z)-2OH(10S,17)); PC(22:0/22:6(4Z,8Z,10Z,13Z,16Z,19Z)-OH(7)); PC(22:0/22:6(5Z,7Z,10Z,13Z,16Z,19Z)-OH(4)); PC(22:0/22:6(5Z,8E,10Z,13Z,15E,19Z)-2OH(7S, 17S)); PC(22:0/5-iso PGF2VI); PC(22:0/6 keto-PGF1alpha); PC(22:0/LTE4); PC(22:0/PGD1); PC(22:0/PGD2); PC(22:0/PGE1); PC(22:0/PGE2); PC(22:0/PGF1alpha); PC(22:0/PGF2alpha); PC(22:0/PGJ2); PC(22:0/TXB2); PC(22:1(13Z)/18:1(12Z)-2OH(9,10)); PC(22:1(13Z)/18:1(12Z)-O(9S,10R)); PC(22:1(13Z)/18:1(9Z)-O(12,13)); PC(22:1(13Z)/18:2(10E,12Z)+=O(9)); PC(22:1(13Z)/18:2(9Z,11E)+=O(13)); PC(22:1(13Z)/18:3(10,12,15)-OH(9)); PC(22:1(13Z)/18:3(9,11,15)-OH(13)); PC(22:1(13Z)/20:3(5Z,11Z,14Z)-O(8,9)); PC(22:1(13Z)/20:3(5Z,8Z,11Z)-O(14R,15S)); PC(22:1(13Z)/20:3(5Z,8Z,14Z)-O(11S,12R)); PC(22:1(13Z)/20:3(6,8,11)-OH(5)); PC(22:1(13Z)/20:3(8Z,11Z,14Z)-2OH(5,6)); PC(22:1(13Z)/20:3(8Z,11Z,14Z)-O(5,6)); PC(22:1(13Z)/20:4(5E,8Z,12Z,14Z)-OH(11R)); PC(22:1(13Z)/20:4(5Z,7E,11Z,14Z)-OH(9)); PC(22:1(13Z)/20:4(5Z,8Z,10E,14Z)-OH(12S)); PC(22:1(13Z)/20:4(5Z,8Z,11Z,13E)+=O(15)); PC(22:1(13Z)/20:4(5Z,8Z,11Z,13E)-OH(15S)); PC(22:1(13Z)/20:4(5Z,8Z,11Z,14Z)-OH(16R)); PC(22:1(13Z)/20:4(5Z,8Z,11Z,14Z)-OH(17)); PC(22:1(13Z)/20:4(5Z,8Z,11Z,14Z)-OH(18R)); PC(22:1(13Z)/20:4(5Z,8Z,11Z,14Z)-OH(19S)); PC(22:1(13Z)/20:4(5Z,8Z,11Z,14Z)-OH(20)); PC(22:1(13Z)/20:4(6E,8Z,11Z,13E)-2OH(5S,15S)); PC(22:1(13Z)/20:4(6E,8Z,11Z,14Z)+=O(5)); PC(22:1(13Z)/20:4(6E,8Z,11Z,14Z)-OH(5S)); PC(22:1(13Z)/20:4(6Z,8E,10E,14Z)-2OH(5S,12R)); PC(22:1(13Z)/20:4(7E,9E,11Z,13E)-3OH(5S,6R,15S)); PC(22:1(13Z)/20:4(8Z,11Z,14Z,17Z)-2OH(5S,6R)); PC(22:1(13Z)/20:5(5Z,8Z,10E,14Z,17Z)-OH(12)); PC(22:1(13Z)/20:5(5Z,8Z,11Z,14Z,16E)-OH(18)); PC(22:1(13Z)/20:5(5Z,8Z,11Z,14Z,16E)-OH(18R)); PC(22:1(13Z)/20:5(6E,8Z,11Z,14Z,17Z)-OH(5)); PC(22:1(13Z)/20:5(7Z,9Z,11E,13E,17Z)-3OH(5,6,15)); PC(22:1(13Z)/22:5(4Z,7Z,10Z,13Z,19Z)-O(16,17)); PC(22:1(13Z)/22:6(4Z,7Z,10Z,12E,16Z,19Z)-OH(14)); PC(22:1(13Z)/22:6(4Z,7Z,10Z,13E,15E,19Z)-OH(17)); PC(22:1(13Z)/22:6(4Z,7Z,11E,13Z,15E,19Z)-2OH(10S,17)); PC(22:1(13Z)/22:6(4Z,8Z,10Z,13Z,16Z,19Z)-OH(7)); PC(22:1(13Z)/22:6(5Z,7Z,10Z,13Z,16Z,19Z)-OH(4)); PC(22:1(13Z)/22:6(5Z,8E,10Z,13Z,15E,19Z)-2OH(7S, 17S)); PC(22:1(13Z)/5-iso PGF2VI); PC(22:1(13Z)/6 keto-PGF1alpha); PC(22:1(13Z)/LTE4); PC(22:1(13Z)/PGD1); PC(22:1(13Z)/PGD2); PC(22:1(13Z)/PGE1); PC(22:1(13Z)/PGE2); PC(22:1(13Z)/PGF1alpha); PC(22:1(13Z)/PGF2alpha); PC(22:1(13Z)/PGJ2); PC(22:1(13Z)/TXB2); PC(22:2(13Z,16Z)/18:1(12Z)-2OH(9,10)); PC(22:2(13Z,16Z)/18:1(12Z)-O(9S,10R)); PC(22:2(13Z,16Z)/18:1(9Z)-O(12,13)); PC(22:2(13Z,16Z)/18:2(10E,12Z)+=O(9)); PC(22:2(13Z,16Z)/18:2(9Z,11E)+=O(13)); PC(22:2(13Z,16Z)/18:3(10,12,15)-OH(9)); PC(22:2(13Z,16Z)/18:3(9,11,15)-OH(13)); PC(22:2(13Z,16Z)/20:3(5Z,11Z,14Z)-O(8,9)); PC(22:2(13Z,16Z)/20:3(5Z,8Z,11Z)-O(14R,15S)); PC(22:2(13Z,16Z)/20:3(5Z,8Z,14Z)-O(11S,12R)); PC(22:2(13Z,16Z)/20:3(6,8,11)-OH(5)); PC(22:2(13Z,16Z)/20:3(8Z,11Z,14Z)-2OH(5,6)); PC(22:2(13Z,16Z)/20:3(8Z,11Z,14Z)-O(5,6)); PC(22:2(13Z,16Z)/20:4(5E,8Z,12Z,14Z)-OH(11R)); PC(22:2(13Z,16Z)/20:4(5Z,7E,11Z,14Z)-OH(9)); PC(22:2(13Z,16Z)/20:4(5Z,8Z,10E,14Z)-OH(12S)); PC(22:2(13Z,16Z)/20:4(5Z,8Z,11Z,13E)+=O(15)); PC(22:2(13Z,16Z)/20:4(5Z,8Z,11Z,13E)-OH(15S)); PC(22:2(13Z,16Z)/20:4(5Z,8Z,11Z,14Z)-OH(16R)); PC(22:2(13Z,16Z)/20:4(5Z,8Z,11Z,14Z)-OH(17)); PC(22:2(13Z,16Z)/20:4(5Z,8Z,11Z,14Z)-OH(18R)); PC(22:2(13Z,16Z)/20:4(5Z,8Z,11Z,14Z)-OH(19S)); PC(22:2(13Z,16Z)/20:4(5Z,8Z,11Z,14Z)-OH(20)); PC(22:2(13Z,16Z)/20:4(6E,8Z,11Z,13E)-2OH(5S,15S)); PC(22:2(13Z,16Z)/20:4(6E,8Z,11Z,14Z)+=O(5)); PC(22:2(13Z,16Z)/20:4(6E,8Z,11Z,14Z)-OH(5S)); PC(22:2(13Z,16Z)/20:4(6Z,8E,10E,14Z)-2OH(5S,12R)); PC(22:2(13Z,16Z)/20:4(7E,9E,11Z,13E)-3OH(5S,6R,15S)); PC(22:2(13Z,16Z)/20:4(8Z,11Z,14Z,17Z)-2OH(5S,6R)); PC(22:2(13Z,16Z)/20:5(5Z,8Z,10E,14Z,17Z)-OH(12)); PC(22:2(13Z,16Z)/20:5(5Z,8Z,11Z,14Z,16E)-OH(18)); PC(22:2(13Z,16Z)/20:5(5Z,8Z,11Z,14Z,16E)-OH(18R)); PC(22:2(13Z,16Z)/20:5(6E,8Z,11Z,14Z,17Z)-OH(5)); PC(22:2(13Z,16Z)/20:5(7Z,9Z,11E,13E,17Z)-3OH(5,6,15)); PC(22:2(13Z,16Z)/22:5(4Z,7Z,10Z,13Z,19Z)-O(16,17)); PC(22:2(13Z,16Z)/22:6(4Z,7Z,10Z,12E,16Z,19Z)-OH(14)); PC(22:2(13Z,16Z)/22:6(4Z,7Z,10Z,13E,15E,19Z)-OH(17)); PC(22:2(13Z,16Z)/22:6(4Z,7Z,11E,13Z,15E,19Z)-2OH(10S,17)); PC(22:2(13Z,16Z)/22:6(4Z,8Z,10Z,13Z,16Z,19Z)-OH(7)); PC(22:2(13Z,16Z)/22:6(5Z,7Z,10Z,13Z,16Z,19Z)-OH(4)); PC(22:2(13Z,16Z)/22:6(5Z,8E,10Z,13Z,15E,19Z)-2OH(7S, 17S)); PC(22:2(13Z,16Z)/5-iso PGF2VI); PC(22:2(13Z,16Z)/6 keto-PGF1alpha); PC(22:2(13Z,16Z)/LTE4); PC(22:2(13Z,16Z)/PGD1); PC(22:2(13Z,16Z)/PGD2); PC(22:2(13Z,16Z)/PGE1); PC(22:2(13Z,16Z)/PGE2); PC(22:2(13Z,16Z)/PGF1alpha); PC(22:2(13Z,16Z)/PGF2alpha); PC(22:2(13Z,16Z)/PGJ2); PC(22:2(13Z,16Z)/TXB2); PC(22:3(10Z,13Z,16Z)/18:1(12Z)-2OH(9,10)); PC(22:3(10Z,13Z,16Z)/18:1(12Z)-O(9S,10R)); PC(22:3(10Z,13Z,16Z)/18:1(9Z)-O(12,13)); PC(22:3(10Z,13Z,16Z)/18:2(10E,12Z)+=O(9)); PC(22:3(10Z,13Z,16Z)/18:2(9Z,11E)+=O(13)); PC(22:3(10Z,13Z,16Z)/18:3(10,12,15)-OH(9)); PC(22:3(10Z,13Z,16Z)/18:3(9,11,15)-OH(13)); PC(22:3(10Z,13Z,16Z)/20:3(5Z,11Z,14Z)-O(8,9)); PC(22:3(10Z,13Z,16Z)/20:3(5Z,8Z,11Z)-O(14R,15S)); PC(22:3(10Z,13Z,16Z)/20:3(5Z,8Z,14Z)-O(11S,12R)); PC(22:3(10Z,13Z,16Z)/20:3(6,8,11)-OH(5)); PC(22:3(10Z,13Z,16Z)/20:3(8Z,11Z,14Z)-2OH(5,6)); PC(22:3(10Z,13Z,16Z)/20:3(8Z,11Z,14Z)-O(5,6)); PC(22:3(10Z,13Z,16Z)/20:4(5E,8Z,12Z,14Z)-OH(11R)); PC(22:3(10Z,13Z,16Z)/20:4(5Z,7E,11Z,14Z)-OH(9)); PC(22:3(10Z,13Z,16Z)/20:4(5Z,8Z,10E,14Z)-OH(12S)); PC(22:3(10Z,13Z,16Z)/20:4(5Z,8Z,11Z,13E)+=O(15)); PC(22:3(10Z,13Z,16Z)/20:4(5Z,8Z,11Z,13E)-OH(15S)); PC(22:3(10Z,13Z,16Z)/20:4(5Z,8Z,11Z,14Z)-OH(16R)); PC(22:3(10Z,13Z,16Z)/20:4(5Z,8Z,11Z,14Z)-OH(17)); PC(22:3(10Z,13Z,16Z)/20:4(5Z,8Z,11Z,14Z)-OH(18R)); PC(22:3(10Z,13Z,16Z)/20:4(5Z,8Z,11Z,14Z)-OH(19S)); PC(22:3(10Z,13Z,16Z)/20:4(5Z,8Z,11Z,14Z)-OH(20)); PC(22:3(10Z,13Z,16Z)/20:4(6E,8Z,11Z,13E)-2OH(5S,15S)); PC(22:3(10Z,13Z,16Z)/20:4(6E,8Z,11Z,14Z)+=O(5)); PC(22:3(10Z,13Z,16Z)/20:4(6E,8Z,11Z,14Z)-OH(5S)); PC(22:3(10Z,13Z,16Z)/20:4(6Z,8E,10E,14Z)-2OH(5S,12R)); PC(22:3(10Z,13Z,16Z)/20:4(7E,9E,11Z,13E)-3OH(5S,6R,15S)); PC(22:3(10Z,13Z,16Z)/20:4(8Z,11Z,14Z,17Z)-2OH(5S,6R)); PC(22:3(10Z,13Z,16Z)/20:5(5Z,8Z,10E,14Z,17Z)-OH(12)); PC(22:3(10Z,13Z,16Z)/20:5(5Z,8Z,11Z,14Z,16E)-OH(18)); PC(22:3(10Z,13Z,16Z)/20:5(5Z,8Z,11Z,14Z,16E)-OH(18R)); PC(22:3(10Z,13Z,16Z)/20:5(6E,8Z,11Z,14Z,17Z)-OH(5)); PC(22:3(10Z,13Z,16Z)/20:5(7Z,9Z,11E,13E,17Z)-3OH(5,6,15)); PC(22:3(10Z,13Z,16Z)/22:5(4Z,7Z,10Z,13Z,19Z)-O(16,17)); PC(22:3(10Z,13Z,16Z)/22:6(4Z,7Z,10Z,12E,16Z,19Z)-OH(14)); PC(22:3(10Z,13Z,16Z)/22:6(4Z,7Z,10Z,13E,15E,19Z)-OH(17)); PC(22:3(10Z,13Z,16Z)/22:6(4Z,7Z,11E,13Z,15E,19Z)-2OH(10S,17)); PC(22:3(10Z,13Z,16Z)/22:6(4Z,8Z,10Z,13Z,16Z,19Z)-OH(7)); PC(22:3(10Z,13Z,16Z)/22:6(5Z,7Z,10Z,13Z,16Z,19Z)-OH(4)); PC(22:3(10Z,13Z,16Z)/22:6(5Z,8E,10Z,13Z,15E,19Z)-2OH(7S, 17S)); PC(22:3(10Z,13Z,16Z)/5-iso PGF2VI); PC(22:3(10Z,13Z,16Z)/6 keto-PGF1alpha); PC(22:3(10Z,13Z,16Z)/LTE4); PC(22:3(10Z,13Z,16Z)/PGD1); PC(22:3(10Z,13Z,16Z)/PGD2); PC(22:3(10Z,13Z,16Z)/PGE1); PC(22:3(10Z,13Z,16Z)/PGE2); PC(22:3(10Z,13Z,16Z)/PGF1alpha); PC(22:3(10Z,13Z,16Z)/PGF2alpha); PC(22:3(10Z,13Z,16Z)/PGJ2); PC(22:3(10Z,13Z,16Z)/TXB2); PC(22:4(7Z,10Z,13Z,16Z)/18:1(12Z)-2OH(9,10)); PC(22:4(7Z,10Z,13Z,16Z)/18:1(12Z)-O(9S,10R)); PC(22:4(7Z,10Z,13Z,16Z)/18:1(9Z)-O(12,13)); PC(22:4(7Z,10Z,13Z,16Z)/18:2(10E,12Z)+=O(9)); PC(22:4(7Z,10Z,13Z,16Z)/18:2(9Z,11E)+=O(13)); PC(22:4(7Z,10Z,13Z,16Z)/18:3(10,12,15)-OH(9)); PC(22:4(7Z,10Z,13Z,16Z)/18:3(9,11,15)-OH(13)); PC(22:4(7Z,10Z,13Z,16Z)/20:3(5Z,11Z,14Z)-O(8,9)); PC(22:4(7Z,10Z,13Z,16Z)/20:3(5Z,8Z,11Z)-O(14R,15S)); PC(22:4(7Z,10Z,13Z,16Z)/20:3(5Z,8Z,14Z)-O(11S,12R)); PC(22:4(7Z,10Z,13Z,16Z)/20:3(6,8,11)-OH(5)); PC(22:4(7Z,10Z,13Z,16Z)/20:3(8Z,11Z,14Z)-2OH(5,6)); PC(22:4(7Z,10Z,13Z,16Z)/20:3(8Z,11Z,14Z)-O(5,6)); PC(22:4(7Z,10Z,13Z,16Z)/20:4(5E,8Z,12Z,14Z)-OH(11R)); PC(22:4(7Z,10Z,13Z,16Z)/20:4(5Z,7E,11Z,14Z)-OH(9)); PC(22:4(7Z,10Z,13Z,16Z)/20:4(5Z,8Z,10E,14Z)-OH(12S)); PC(22:4(7Z,10Z,13Z,16Z)/20:4(5Z,8Z,11Z,13E)+=O(15)); PC(22:4(7Z,10Z,13Z,16Z)/20:4(5Z,8Z,11Z,13E)-OH(15S)); PC(22:4(7Z,10Z,13Z,16Z)/20:4(5Z,8Z,11Z,14Z)-OH(16R)); PC(22:4(7Z,10Z,13Z,16Z)/20:4(5Z,8Z,11Z,14Z)-OH(17)); PC(22:4(7Z,10Z,13Z,16Z)/20:4(5Z,8Z,11Z,14Z)-OH(18R)); PC(22:4(7Z,10Z,13Z,16Z)/20:4(5Z,8Z,11Z,14Z)-OH(19S)); PC(22:4(7Z,10Z,13Z,16Z)/20:4(5Z,8Z,11Z,14Z)-OH(20)); PC(22:4(7Z,10Z,13Z,16Z)/20:4(6E,8Z,11Z,13E)-2OH(5S,15S)); PC(22:4(7Z,10Z,13Z,16Z)/20:4(6E,8Z,11Z,14Z)+=O(5)); PC(22:4(7Z,10Z,13Z,16Z)/20:4(6E,8Z,11Z,14Z)-OH(5S)); PC(22:4(7Z,10Z,13Z,16Z)/20:4(6Z,8E,10E,14Z)-2OH(5S,12R)); PC(22:4(7Z,10Z,13Z,16Z)/20:4(7E,9E,11Z,13E)-3OH(5S,6R,15S)); PC(22:4(7Z,10Z,13Z,16Z)/20:4(8Z,11Z,14Z,17Z)-2OH(5S,6R)); PC(22:4(7Z,10Z,13Z,16Z)/20:5(5Z,8Z,10E,14Z,17Z)-OH(12)); PC(22:4(7Z,10Z,13Z,16Z)/20:5(5Z,8Z,11Z,14Z,16E)-OH(18)); PC(22:4(7Z,10Z,13Z,16Z)/20:5(5Z,8Z,11Z,14Z,16E)-OH(18R)); PC(22:4(7Z,10Z,13Z,16Z)/20:5(6E,8Z,11Z,14Z,17Z)-OH(5)); PC(22:4(7Z,10Z,13Z,16Z)/20:5(7Z,9Z,11E,13E,17Z)-3OH(5,6,15)); PC(22:4(7Z,10Z,13Z,16Z)/22:5(4Z,7Z,10Z,13Z,19Z)-O(16,17)); PC(22:4(7Z,10Z,13Z,16Z)/22:6(4Z,7Z,10Z,12E,16Z,19Z)-OH(14)); PC(22:4(7Z,10Z,13Z,16Z)/22:6(4Z,7Z,10Z,13E,15E,19Z)-OH(17)); PC(22:4(7Z,10Z,13Z,16Z)/22:6(4Z,7Z,11E,13Z,15E,19Z)-2OH(10S,17)); PC(22:4(7Z,10Z,13Z,16Z)/22:6(4Z,8Z,10Z,13Z,16Z,19Z)-OH(7)); PC(22:4(7Z,10Z,13Z,16Z)/22:6(5Z,7Z,10Z,13Z,16Z,19Z)-OH(4)); PC(22:4(7Z,10Z,13Z,16Z)/22:6(5Z,8E,10Z,13Z,15E,19Z)-2OH(7S, 17S)); PC(22:4(7Z,10Z,13Z,16Z)/5-iso PGF2VI); PC(22:4(7Z,10Z,13Z,16Z)/6 keto-PGF1alpha); PC(22:4(7Z,10Z,13Z,16Z)/LTE4); PC(22:4(7Z,10Z,13Z,16Z)/PGD1); PC(22:4(7Z,10Z,13Z,16Z)/PGD2); PC(22:4(7Z,10Z,13Z,16Z)/PGE1); PC(22:4(7Z,10Z,13Z,16Z)/PGE2); PC(22:4(7Z,10Z,13Z,16Z)/PGF1alpha); PC(22:4(7Z,10Z,13Z,16Z)/PGF2alpha); PC(22:4(7Z,10Z,13Z,16Z)/PGJ2); PC(22:4(7Z,10Z,13Z,16Z)/TXB2); PC(22:5(4Z,7Z,10Z,13Z,16Z)/18:1(12Z)-2OH(9,10)); PC(22:5(4Z,7Z,10Z,13Z,16Z)/18:1(12Z)-O(9S,10R)); PC(22:5(4Z,7Z,10Z,13Z,16Z)/18:1(9Z)-O(12,13)); PC(22:5(4Z,7Z,10Z,13Z,16Z)/18:2(10E,12Z)+=O(9)); PC(22:5(4Z,7Z,10Z,13Z,16Z)/18:2(9Z,11E)+=O(13)); PC(22:5(4Z,7Z,10Z,13Z,16Z)/18:3(10,12,15)-OH(9)); PC(22:5(4Z,7Z,10Z,13Z,16Z)/18:3(9,11,15)-OH(13)); PC(22:5(4Z,7Z,10Z,13Z,16Z)/20:3(5Z,11Z,14Z)-O(8,9)); PC(22:5(4Z,7Z,10Z,13Z,16Z)/20:3(5Z,8Z,11Z)-O(14R,15S)); PC(22:5(4Z,7Z,10Z,13Z,16Z)/20:3(5Z,8Z,14Z)-O(11S,12R)); PC(22:5(4Z,7Z,10Z,13Z,16Z)/20:3(6,8,11)-OH(5)); PC(22:5(4Z,7Z,10Z,13Z,16Z)/20:3(8Z,11Z,14Z)-2OH(5,6)); PC(22:5(4Z,7Z,10Z,13Z,16Z)/20:3(8Z,11Z,14Z)-O(5,6)); PC(22:5(4Z,7Z,10Z,13Z,16Z)/20:4(5E,8Z,12Z,14Z)-OH(11R)); PC(22:5(4Z,7Z,10Z,13Z,16Z)/20:4(5Z,7E,11Z,14Z)-OH(9)); PC(22:5(4Z,7Z,10Z,13Z,16Z)/20:4(5Z,8Z,10E,14Z)-OH(12S)); PC(22:5(4Z,7Z,10Z,13Z,16Z)/20:4(5Z,8Z,11Z,13E)+=O(15)); PC(22:5(4Z,7Z,10Z,13Z,16Z)/20:4(5Z,8Z,11Z,13E)-OH(15S)); PC(22:5(4Z,7Z,10Z,13Z,16Z)/20:4(5Z,8Z,11Z,14Z)-OH(16R)); PC(22:5(4Z,7Z,10Z,13Z,16Z)/20:4(5Z,8Z,11Z,14Z)-OH(17)); PC(22:5(4Z,7Z,10Z,13Z,16Z)/20:4(5Z,8Z,11Z,14Z)-OH(18R)); PC(22:5(4Z,7Z,10Z,13Z,16Z)/20:4(5Z,8Z,11Z,14Z)-OH(19S)); PC(22:5(4Z,7Z,10Z,13Z,16Z)/20:4(5Z,8Z,11Z,14Z)-OH(20)); PC(22:5(4Z,7Z,10Z,13Z,16Z)/20:4(6E,8Z,11Z,13E)-2OH(5S,15S)); PC(22:5(4Z,7Z,10Z,13Z,16Z)/20:4(6E,8Z,11Z,14Z)+=O(5)); PC(22:5(4Z,7Z,10Z,13Z,16Z)/20:4(6E,8Z,11Z,14Z)-OH(5S)); PC(22:5(4Z,7Z,10Z,13Z,16Z)/20:4(6Z,8E,10E,14Z)-2OH(5S,12R)); PC(22:5(4Z,7Z,10Z,13Z,16Z)/20:4(7E,9E,11Z,13E)-3OH(5S,6R,15S)); PC(22:5(4Z,7Z,10Z,13Z,16Z)/20:4(8Z,11Z,14Z,17Z)-2OH(5S,6R)); PC(22:5(4Z,7Z,10Z,13Z,16Z)/20:5(5Z,8Z,10E,14Z,17Z)-OH(12)); PC(22:5(4Z,7Z,10Z,13Z,16Z)/20:5(5Z,8Z,11Z,14Z,16E)-OH(18)); PC(22:5(4Z,7Z,10Z,13Z,16Z)/20:5(5Z,8Z,11Z,14Z,16E)-OH(18R)); PC(22:5(4Z,7Z,10Z,13Z,16Z)/20:5(6E,8Z,11Z,14Z,17Z)-OH(5)); PC(22:5(4Z,7Z,10Z,13Z,16Z)/20:5(7Z,9Z,11E,13E,17Z)-3OH(5,6,15)); PC(22:5(4Z,7Z,10Z,13Z,16Z)/22:5(4Z,7Z,10Z,13Z,19Z)-O(16,17)); PC(22:5(4Z,7Z,10Z,13Z,16Z)/22:6(4Z,7Z,10Z,12E,16Z,19Z)-OH(14)); PC(22:5(4Z,7Z,10Z,13Z,16Z)/22:6(4Z,7Z,10Z,13E,15E,19Z)-OH(17)); PC(22:5(4Z,7Z,10Z,13Z,16Z)/22:6(4Z,7Z,11E,13Z,15E,19Z)-2OH(10S,17)); PC(22:5(4Z,7Z,10Z,13Z,16Z)/22:6(4Z,8Z,10Z,13Z,16Z,19Z)-OH(7)); PC(22:5(4Z,7Z,10Z,13Z,16Z)/22:6(5Z,7Z,10Z,13Z,16Z,19Z)-OH(4)); PC(22:5(4Z,7Z,10Z,13Z,16Z)/22:6(5Z,8E,10Z,13Z,15E,19Z)-2OH(7S, 17S)); PC(22:5(4Z,7Z,10Z,13Z,16Z)/5-iso PGF2VI); PC(22:5(4Z,7Z,10Z,13Z,16Z)/6 keto-PGF1alpha); PC(22:5(4Z,7Z,10Z,13Z,16Z)/LTE4); PC(22:5(4Z,7Z,10Z,13Z,16Z)/PGD1); PC(22:5(4Z,7Z,10Z,13Z,16Z)/PGD2); PC(22:5(4Z,7Z,10Z,13Z,16Z)/PGE1); PC(22:5(4Z,7Z,10Z,13Z,16Z)/PGE2); PC(22:5(4Z,7Z,10Z,13Z,16Z)/PGF1alpha); PC(22:5(4Z,7Z,10Z,13Z,16Z)/PGF2alpha); PC(22:5(4Z,7Z,10Z,13Z,16Z)/PGJ2); PC(22:5(4Z,7Z,10Z,13Z,16Z)/TXB2); PC(22:5(4Z,7Z,10Z,13Z,19Z)-O(16,17)/14:0); PC(22:5(4Z,7Z,10Z,13Z,19Z)-O(16,17)/14:1(9Z)); PC(22:5(4Z,7Z,10Z,13Z,19Z)-O(16,17)/15:0); PC(22:5(4Z,7Z,10Z,13Z,19Z)-O(16,17)/16:0); PC(22:5(4Z,7Z,10Z,13Z,19Z)-O(16,17)/16:1(9Z)); PC(22:5(4Z,7Z,10Z,13Z,19Z)-O(16,17)/17:0); PC(22:5(4Z,7Z,10Z,13Z,19Z)-O(16,17)/18:0); PC(22:5(4Z,7Z,10Z,13Z,19Z)-O(16,17)/18:1(11Z)); PC(22:5(4Z,7Z,10Z,13Z,19Z)-O(16,17)/18:1(9Z)); PC(22:5(4Z,7Z,10Z,13Z,19Z)-O(16,17)/18:2(9Z,12Z)); PC(22:5(4Z,7Z,10Z,13Z,19Z)-O(16,17)/18:3(6Z,9Z,12Z)); PC(22:5(4Z,7Z,10Z,13Z,19Z)-O(16,17)/18:3(9Z,12Z,15Z)); PC(22:5(4Z,7Z,10Z,13Z,19Z)-O(16,17)/18:4(6Z,9Z,12Z,15Z)); PC(22:5(4Z,7Z,10Z,13Z,19Z)-O(16,17)/20:0); PC(22:5(4Z,7Z,10Z,13Z,19Z)-O(16,17)/20:1(11Z)); PC(22:5(4Z,7Z,10Z,13Z,19Z)-O(16,17)/20:2(11Z,14Z)); PC(22:5(4Z,7Z,10Z,13Z,19Z)-O(16,17)/20:3(5Z,8Z,11Z)); PC(22:5(4Z,7Z,10Z,13Z,19Z)-O(16,17)/20:3(8Z,11Z,14Z)); PC(22:5(4Z,7Z,10Z,13Z,19Z)-O(16,17)/20:4(5Z,8Z,11Z,14Z)); PC(22:5(4Z,7Z,10Z,13Z,19Z)-O(16,17)/20:4(8Z,11Z,14Z,17Z)); PC(22:5(4Z,7Z,10Z,13Z,19Z)-O(16,17)/20:5(5Z,8Z,11Z,14Z,17Z)); PC(22:5(4Z,7Z,10Z,13Z,19Z)-O(16,17)/22:0); PC(22:5(4Z,7Z,10Z,13Z,19Z)-O(16,17)/22:1(13Z)); PC(22:5(4Z,7Z,10Z,13Z,19Z)-O(16,17)/22:2(13Z,16Z)); PC(22:5(4Z,7Z,10Z,13Z,19Z)-O(16,17)/22:3(10Z,13Z,16Z)); PC(22:5(4Z,7Z,10Z,13Z,19Z)-O(16,17)/22:4(7Z,10Z,13Z,16Z)); PC(22:5(4Z,7Z,10Z,13Z,19Z)-O(16,17)/22:5(4Z,7Z,10Z,13Z,16Z)); PC(22:5(4Z,7Z,10Z,13Z,19Z)-O(16,17)/22:5(7Z,10Z,13Z,16Z,19Z)); PC(22:5(4Z,7Z,10Z,13Z,19Z)-O(16,17)/22:6(4Z,7Z,10Z,13Z,16Z,19Z)); PC(22:5(4Z,7Z,10Z,13Z,19Z)-O(16,17)/24:0); PC(22:5(4Z,7Z,10Z,13Z,19Z)-O(16,17)/24:1(15Z)); PC(22:5(4Z,7Z,10Z,13Z,19Z)-O(16,17)/2:0); PC(22:5(4Z,7Z,10Z,13Z,19Z)-O(16,17)/DiMe(11,3)); PC(22:5(4Z,7Z,10Z,13Z,19Z)-O(16,17)/DiMe(11,5)); PC(22:5(4Z,7Z,10Z,13Z,19Z)-O(16,17)/DiMe(13,5)); PC(22:5(4Z,7Z,10Z,13Z,19Z)-O(16,17)/DiMe(9,3)); PC(22:5(4Z,7Z,10Z,13Z,19Z)-O(16,17)/DiMe(9,5)); PC(22:5(4Z,7Z,10Z,13Z,19Z)-O(16,17)/P-16:0); PC(22:5(4Z,7Z,10Z,13Z,19Z)-O(16,17)/P-18:0); PC(22:5(4Z,7Z,10Z,13Z,19Z)-O(16,17)/P-18:1(11Z)); PC(22:5(4Z,7Z,10Z,13Z,19Z)-O(16,17)/P-18:1(9Z)); PC(22:5(7Z,10Z,13Z,16Z,19Z)/18:1(12Z)-2OH(9,10)); PC(22:5(7Z,10Z,13Z,16Z,19Z)/18:1(12Z)-O(9S,10R)); PC(22:5(7Z,10Z,13Z,16Z,19Z)/18:1(9Z)-O(12,13)); PC(22:5(7Z,10Z,13Z,16Z,19Z)/18:2(10E,12Z)+=O(9)); PC(22:5(7Z,10Z,13Z,16Z,19Z)/18:2(9Z,11E)+=O(13)); PC(22:5(7Z,10Z,13Z,16Z,19Z)/18:3(10,12,15)-OH(9)); PC(22:5(7Z,10Z,13Z,16Z,19Z)/18:3(9,11,15)-OH(13)); PC(22:5(7Z,10Z,13Z,16Z,19Z)/20:3(5Z,11Z,14Z)-O(8,9)); PC(22:5(7Z,10Z,13Z,16Z,19Z)/20:3(5Z,8Z,11Z)-O(14R,15S)); PC(22:5(7Z,10Z,13Z,16Z,19Z)/20:3(5Z,8Z,14Z)-O(11S,12R)); PC(22:5(7Z,10Z,13Z,16Z,19Z)/20:3(6,8,11)-OH(5)); PC(22:5(7Z,10Z,13Z,16Z,19Z)/20:3(8Z,11Z,14Z)-2OH(5,6)); PC(22:5(7Z,10Z,13Z,16Z,19Z)/20:3(8Z,11Z,14Z)-O(5,6)); PC(22:5(7Z,10Z,13Z,16Z,19Z)/20:4(5E,8Z,12Z,14Z)-OH(11R)); PC(22:5(7Z,10Z,13Z,16Z,19Z)/20:4(5Z,7E,11Z,14Z)-OH(9)); PC(22:5(7Z,10Z,13Z,16Z,19Z)/20:4(5Z,8Z,10E,14Z)-OH(12S)); PC(22:5(7Z,10Z,13Z,16Z,19Z)/20:4(5Z,8Z,11Z,13E)+=O(15)); PC(22:5(7Z,10Z,13Z,16Z,19Z)/20:4(5Z,8Z,11Z,13E)-OH(15S)); PC(22:5(7Z,10Z,13Z,16Z,19Z)/20:4(5Z,8Z,11Z,14Z)-OH(16R)); PC(22:5(7Z,10Z,13Z,16Z,19Z)/20:4(5Z,8Z,11Z,14Z)-OH(17)); PC(22:5(7Z,10Z,13Z,16Z,19Z)/20:4(5Z,8Z,11Z,14Z)-OH(18R)); PC(22:5(7Z,10Z,13Z,16Z,19Z)/20:4(5Z,8Z,11Z,14Z)-OH(19S)); PC(22:5(7Z,10Z,13Z,16Z,19Z)/20:4(5Z,8Z,11Z,14Z)-OH(20)); PC(22:5(7Z,10Z,13Z,16Z,19Z)/20:4(6E,8Z,11Z,13E)-2OH(5S,15S)); PC(22:5(7Z,10Z,13Z,16Z,19Z)/20:4(6E,8Z,11Z,14Z)+=O(5)); PC(22:5(7Z,10Z,13Z,16Z,19Z)/20:4(6E,8Z,11Z,14Z)-OH(5S)); PC(22:5(7Z,10Z,13Z,16Z,19Z)/20:4(6Z,8E,10E,14Z)-2OH(5S,12R)); PC(22:5(7Z,10Z,13Z,16Z,19Z)/20:4(7E,9E,11Z,13E)-3OH(5S,6R,15S)); PC(22:5(7Z,10Z,13Z,16Z,19Z)/20:4(8Z,11Z,14Z,17Z)-2OH(5S,6R)); PC(22:5(7Z,10Z,13Z,16Z,19Z)/20:5(5Z,8Z,10E,14Z,17Z)-OH(12)); PC(22:5(7Z,10Z,13Z,16Z,19Z)/20:5(5Z,8Z,11Z,14Z,16E)-OH(18)); PC(22:5(7Z,10Z,13Z,16Z,19Z)/20:5(5Z,8Z,11Z,14Z,16E)-OH(18R)); PC(22:5(7Z,10Z,13Z,16Z,19Z)/20:5(6E,8Z,11Z,14Z,17Z)-OH(5)); PC(22:5(7Z,10Z,13Z,16Z,19Z)/20:5(7Z,9Z,11E,13E,17Z)-3OH(5,6,15)); PC(22:5(7Z,10Z,13Z,16Z,19Z)/22:5(4Z,7Z,10Z,13Z,19Z)-O(16,17)); PC(22:5(7Z,10Z,13Z,16Z,19Z)/22:6(4Z,7Z,10Z,12E,16Z,19Z)-OH(14)); PC(22:5(7Z,10Z,13Z,16Z,19Z)/22:6(4Z,7Z,10Z,13E,15E,19Z)-OH(17)); PC(22:5(7Z,10Z,13Z,16Z,19Z)/22:6(4Z,7Z,11E,13Z,15E,19Z)-2OH(10S,17)); PC(22:5(7Z,10Z,13Z,16Z,19Z)/22:6(4Z,8Z,10Z,13Z,16Z,19Z)-OH(7)); PC(22:5(7Z,10Z,13Z,16Z,19Z)/22:6(5Z,7Z,10Z,13Z,16Z,19Z)-OH(4)); PC(22:5(7Z,10Z,13Z,16Z,19Z)/22:6(5Z,8E,10Z,13Z,15E,19Z)-2OH(7S, 17S)); PC(22:5(7Z,10Z,13Z,16Z,19Z)/5-iso PGF2VI); PC(22:5(7Z,10Z,13Z,16Z,19Z)/6 keto-PGF1alpha); PC(22:5(7Z,10Z,13Z,16Z,19Z)/LTE4); PC(22:5(7Z,10Z,13Z,16Z,19Z)/PGD1); PC(22:5(7Z,10Z,13Z,16Z,19Z)/PGD2); PC(22:5(7Z,10Z,13Z,16Z,19Z)/PGE1); PC(22:5(7Z,10Z,13Z,16Z,19Z)/PGE2); PC(22:5(7Z,10Z,13Z,16Z,19Z)/PGF1alpha); PC(22:5(7Z,10Z,13Z,16Z,19Z)/PGF2alpha); PC(22:5(7Z,10Z,13Z,16Z,19Z)/PGJ2); PC(22:5(7Z,10Z,13Z,16Z,19Z)/TXB2); PC(22:6(4Z,7Z,10Z,12E,16Z,19Z)-OH(14)/14:0); PC(22:6(4Z,7Z,10Z,12E,16Z,19Z)-OH(14)/14:1(9Z)); PC(22:6(4Z,7Z,10Z,12E,16Z,19Z)-OH(14)/15:0); PC(22:6(4Z,7Z,10Z,12E,16Z,19Z)-OH(14)/16:0); PC(22:6(4Z,7Z,10Z,12E,16Z,19Z)-OH(14)/16:1(9Z)); PC(22:6(4Z,7Z,10Z,12E,16Z,19Z)-OH(14)/17:0); PC(22:6(4Z,7Z,10Z,12E,16Z,19Z)-OH(14)/18:0); PC(22:6(4Z,7Z,10Z,12E,16Z,19Z)-OH(14)/18:1(11Z)); PC(22:6(4Z,7Z,10Z,12E,16Z,19Z)-OH(14)/18:1(9Z)); PC(22:6(4Z,7Z,10Z,12E,16Z,19Z)-OH(14)/18:2(9Z,12Z)); PC(22:6(4Z,7Z,10Z,12E,16Z,19Z)-OH(14)/18:3(6Z,9Z,12Z)); PC(22:6(4Z,7Z,10Z,12E,16Z,19Z)-OH(14)/18:3(9Z,12Z,15Z)); PC(22:6(4Z,7Z,10Z,12E,16Z,19Z)-OH(14)/18:4(6Z,9Z,12Z,15Z)); PC(22:6(4Z,7Z,10Z,12E,16Z,19Z)-OH(14)/20:0); PC(22:6(4Z,7Z,10Z,12E,16Z,19Z)-OH(14)/20:1(11Z)); PC(22:6(4Z,7Z,10Z,12E,16Z,19Z)-OH(14)/20:2(11Z,14Z)); PC(22:6(4Z,7Z,10Z,12E,16Z,19Z)-OH(14)/20:3(5Z,8Z,11Z)); PC(22:6(4Z,7Z,10Z,12E,16Z,19Z)-OH(14)/20:3(8Z,11Z,14Z)); PC(22:6(4Z,7Z,10Z,12E,16Z,19Z)-OH(14)/20:4(5Z,8Z,11Z,14Z)); PC(22:6(4Z,7Z,10Z,12E,16Z,19Z)-OH(14)/20:4(8Z,11Z,14Z,17Z)); PC(22:6(4Z,7Z,10Z,12E,16Z,19Z)-OH(14)/20:5(5Z,8Z,11Z,14Z,17Z)); PC(22:6(4Z,7Z,10Z,12E,16Z,19Z)-OH(14)/22:0); PC(22:6(4Z,7Z,10Z,12E,16Z,19Z)-OH(14)/22:1(13Z)); PC(22:6(4Z,7Z,10Z,12E,16Z,19Z)-OH(14)/22:2(13Z,16Z)); PC(22:6(4Z,7Z,10Z,12E,16Z,19Z)-OH(14)/22:3(10Z,13Z,16Z)); PC(22:6(4Z,7Z,10Z,12E,16Z,19Z)-OH(14)/22:4(7Z,10Z,13Z,16Z)); PC(22:6(4Z,7Z,10Z,12E,16Z,19Z)-OH(14)/22:5(4Z,7Z,10Z,13Z,16Z)); PC(22:6(4Z,7Z,10Z,12E,16Z,19Z)-OH(14)/22:5(7Z,10Z,13Z,16Z,19Z)); PC(22:6(4Z,7Z,10Z,12E,16Z,19Z)-OH(14)/22:6(4Z,7Z,10Z,13Z,16Z,19Z)); PC(22:6(4Z,7Z,10Z,12E,16Z,19Z)-OH(14)/24:0); PC(22:6(4Z,7Z,10Z,12E,16Z,19Z)-OH(14)/24:1(15Z)); PC(22:6(4Z,7Z,10Z,12E,16Z,19Z)-OH(14)/2:0); PC(22:6(4Z,7Z,10Z,12E,16Z,19Z)-OH(14)/DiMe(11,3)); PC(22:6(4Z,7Z,10Z,12E,16Z,19Z)-OH(14)/DiMe(13,5)); PC(22:6(4Z,7Z,10Z,12E,16Z,19Z)-OH(14)/DiMe(9,3)); PC(22:6(4Z,7Z,10Z,12E,16Z,19Z)-OH(14)/DiMe(9,5)); PC(22:6(4Z,7Z,10Z,12E,16Z,19Z)-OH(14)/P-16:0); PC(22:6(4Z,7Z,10Z,12E,16Z,19Z)-OH(14)/P-18:0); PC(22:6(4Z,7Z,10Z,12E,16Z,19Z)-OH(14)/P-18:1(11Z)); PC(22:6(4Z,7Z,10Z,12E,16Z,19Z)-OH(14)/P-18:1(9Z)); PC(22:6(4Z,7Z,10Z,13E,15E,19Z)-OH(17)/14:0); PC(22:6(4Z,7Z,10Z,13E,15E,19Z)-OH(17)/14:1(9Z)); PC(22:6(4Z,7Z,10Z,13E,15E,19Z)-OH(17)/15:0); PC(22:6(4Z,7Z,10Z,13E,15E,19Z)-OH(17)/16:0); PC(22:6(4Z,7Z,10Z,13E,15E,19Z)-OH(17)/16:1(9Z)); PC(22:6(4Z,7Z,10Z,13E,15E,19Z)-OH(17)/17:0); PC(22:6(4Z,7Z,10Z,13E,15E,19Z)-OH(17)/18:0); PC(22:6(4Z,7Z,10Z,13E,15E,19Z)-OH(17)/18:1(11Z)); PC(22:6(4Z,7Z,10Z,13E,15E,19Z)-OH(17)/18:1(9Z)); PC(22:6(4Z,7Z,10Z,13E,15E,19Z)-OH(17)/18:2(9Z,12Z)); PC(22:6(4Z,7Z,10Z,13E,15E,19Z)-OH(17)/18:3(6Z,9Z,12Z)); PC(22:6(4Z,7Z,10Z,13E,15E,19Z)-OH(17)/18:3(9Z,12Z,15Z)); PC(22:6(4Z,7Z,10Z,13E,15E,19Z)-OH(17)/18:4(6Z,9Z,12Z,15Z)); PC(22:6(4Z,7Z,10Z,13E,15E,19Z)-OH(17)/20:0); PC(22:6(4Z,7Z,10Z,13E,15E,19Z)-OH(17)/20:1(11Z)); PC(22:6(4Z,7Z,10Z,13E,15E,19Z)-OH(17)/20:2(11Z,14Z)); PC(22:6(4Z,7Z,10Z,13E,15E,19Z)-OH(17)/20:3(5Z,8Z,11Z)); PC(22:6(4Z,7Z,10Z,13E,15E,19Z)-OH(17)/20:3(8Z,11Z,14Z)); PC(22:6(4Z,7Z,10Z,13E,15E,19Z)-OH(17)/20:4(5Z,8Z,11Z,14Z)); PC(22:6(4Z,7Z,10Z,13E,15E,19Z)-OH(17)/20:4(8Z,11Z,14Z,17Z)); PC(22:6(4Z,7Z,10Z,13E,15E,19Z)-OH(17)/20:5(5Z,8Z,11Z,14Z,17Z)); PC(22:6(4Z,7Z,10Z,13E,15E,19Z)-OH(17)/22:0)

Protein: Multidrug resistance protein 3 (gene ABCB4, UniProt P21439, HMDBP01901, locus 7q21.1); also called ATP-binding cassette sub-family B member 4, P-glycoprotein 3 (part 7 of 10)